Cardiolipin Biosynthesis CL(i-12:0/18:2(9Z,11Z)/25:0/a-25:0) (SMP0242135)

Organism: Homo sapiens
Category: Metabolite Pathway / Metabolic

Reactions among these elements
1. Dihydroxyacetone phosphate + NADH => Glycerol 3-phosphate + NAD; catalyst: Glycerol-3-phosphate dehydrogenase [NAD(+)], cytoplasmic (GPD1)
2. Isododecanoyl-CoA + Glycerol 3-phosphate => Coenzyme A + LysoPA(i-12:0/0:0); catalyst: Glycerol-3-phosphate acyltransferase (GPAM)
3. LysoPA(i-12:0/0:0) + (9Z,11Z)-Octadecadienoyl-CoA => PA(i-12:0/18:2(9Z,11Z)) + Coenzyme A; catalyst: 1-Acyl-sn-glycerol-3-phosphate acyltransferase epsilon (AGPAT5)
4. Cytidine triphosphate + PA(i-12:0/18:2(9Z,11Z)) => Pyrophosphate + CDP-DG(i-12:0/18:2(9Z,11Z)); catalyst: Phosphatidate cytidylyltransferase 2 (CDS2)
5. CDP-DG(i-12:0/18:2(9Z,11Z)) + Glycerol 3-phosphate => PGP(i-12:0/18:2(9Z,11Z)) + Cytidine monophosphate; catalyst: CDP-diacylglycerol--glycerol-3-phosphate 3-phosphatidyltransferase, mitochondrial (PGS1)

Proteins
Glycerol-3-phosphate dehydrogenase [NAD(+)], cytoplasmic (GPD1, P21695); 1-Acyl-sn-glycerol-3-phosphate acyltransferase epsilon (AGPAT5, Q9NUQ2); Phosphatidate cytidylyltransferase 2 (CDS2, O95674); CDP-diacylglycerol--glycerol-3-phosphate 3-phosphatidyltransferase, mitochondrial (PGS1, Q32NB8); Phosphatidylglycerophosphatase and protein-tyrosine phosphatase 1 (PTPMT1, Q8WUK0); Cardiolipin synthase (CRLS1, Q9UJA2); Glycerol-3-phosphate acyltransferase

Genes in the diagram
GPAM

Metabolites
(9Z,11Z)-Octadecadienoyl-CoA; CDP-DG(i-12:0/18:2(9Z,11Z)); Coenzyme A; Cytidine monophosphate; Cytidine triphosphate; Dihydroxyacetone phosphate; Glycerol 3-phosphate; Hydrogen Ion; Isododecanoyl-CoA; LysoPA(i-12:0/0:0); NAD; NADH; PA(i-12:0/18:2(9Z,11Z)); PG(16:0/16:0); PGP(i-12:0/18:2(9Z,11Z)); Phosphate; Pyrophosphate; Water

Description
Cardiolipin (CL) is an important component of the inner mitochondrial membrane where it constitutes about 20% of the total lipid composition. It is essential for the optimal function of numerous enzymes that are involved in mitochondrial energy metabolism (Wikipedia). Cardiolipin biosynthesis occurs mainly in the mitochondria, but there also exists an alternative synthesis route for CDP-diacylglycerol that takes place in the endoplasmic reticulum. This second route may supplement this pathway. All membrane-localized enzymes are coloured dark green in the image. First, dihydroxyacetone phosphate (or glycerone phosphate) from glycolysis is used by the cytosolic enzyme glycerol-3-phosphate dehydrogenase [NAD(+)] to synthesize sn-glycerol 3-phosphate. Second, the mitochondrial outer membrane enzyme glycerol-3-phosphate acyltransferase esterifies an acyl-group to the sn-1 position of sn-glycerol 3-phosphate to form 1-acyl-sn-glycerol 3-phosphate (lysophosphatidic acid or LPA). Third, the enzyme 1-acyl-sn-glycerol-3-phosphate acyltransferase converts LPA into phosphatidic acid (PA or 1,2-diacyl-sn-glycerol 3-phosphate) by esterifying an acyl-group to the sn-2 position of the glycerol backbone. PA is then transferred to the inner mitochondrial membrane to continue cardiolipin synthesis. Fourth, magnesium-dependent phosphatidate cytidylyltransferase catalyzes the conversion of PA into CDP-diacylglycerol. Fifth, CDP-diacylglycerol--glycerol-3-phosphate 3-phosphatidyltransferase synthesizes phosphatidylglycerophosphate (PGP). Sixth, phosphatidylglycerophosphatase and protein-tyrosine phosphatase dephosphorylates PGP to form phosphatidylglycerol (PG). Last, cardiolipin synthase catalyzes the synthesis of cardiolipin by transferring a phosphatidyl group from a second CDP-diacylglycerol to PG. It requires a divalent metal cation cofactor.

References
PMID 16678169, PMID 21173190, PMID 22409430, PMID 18238778, PMID 16460752, PMID 24549054, PMID 7772607, PMID 14702039, PMID 17974005